One subsystem of Mus musculus (SchroederLabWSU/ecMMU1868-TPS), a genome-scale metabolic model of Mus musculus: 6163 reactions and 291 genes (part 27 of 36).

4372. HMR 0170 (reversible)
   Heptylic Acid [cytoplasm] + 0.841385 prot_Q542H7 [cytoplasm] => Heptylic Acid [extracellular]
   Genes: Fabp4

4373. HMR 0170
   Heptylic Acid [extracellular] + 21.8404 prot_Q9DAK4 [cytoplasm] => Heptylic Acid [cytoplasm]
   Genes: Fabp12

4374. HMR 0170 (reversible)
   Heptylic Acid [cytoplasm] + 21.8404 prot_Q9DAK4 [cytoplasm] => Heptylic Acid [extracellular]
   Genes: Fabp12

4375. HMR 0170
   Heptylic Acid [extracellular] + 0.0745322 prot_A0A0A6YXB9 [cytoplasm] => Heptylic Acid [cytoplasm]
   Genes: Fabp9

4376. HMR 0170 (reversible)
   Heptylic Acid [cytoplasm] + 0.0745322 prot_A0A0A6YXB9 [cytoplasm] => Heptylic Acid [extracellular]
   Genes: Fabp9

4377. HMR 0170
   Heptylic Acid [extracellular] + 47.9207 prot_Q5EBJ0 [cytoplasm] => Heptylic Acid [cytoplasm]
   Genes: Fabp3

4378. HMR 0170 (reversible)
   Heptylic Acid [cytoplasm] + 47.9207 prot_Q5EBJ0 [cytoplasm] => Heptylic Acid [extracellular]
   Genes: Fabp3

4379. HMR 0170
   Heptylic Acid [extracellular] + 405.054 prot_Q3TN26 [cytoplasm] => Heptylic Acid [cytoplasm]
   Genes: Slc27a1

4380. HMR 0170 (reversible)
   Heptylic Acid [cytoplasm] + 405.054 prot_Q3TN26 [cytoplasm] => Heptylic Acid [extracellular]
   Genes: Slc27a1

4381. HMR 0170
   Heptylic Acid [extracellular] + 60.487 prot_A0A0G2JFB7 [cytoplasm] => Heptylic Acid [cytoplasm]
   Genes: Cd36

4382. HMR 0170 (reversible)
   Heptylic Acid [cytoplasm] + 60.487 prot_A0A0G2JFB7 [cytoplasm] => Heptylic Acid [extracellular]
   Genes: Cd36

4383. HMR 0170
   Heptylic Acid [extracellular] + 21.6123 prot_O88561 [cytoplasm] => Heptylic Acid [cytoplasm]
   Genes: Slc27a3

4384. HMR 0170 (reversible)
   Heptylic Acid [cytoplasm] + 21.6123 prot_O88561 [cytoplasm] => Heptylic Acid [extracellular]
   Genes: Slc27a3

4385. HMR 0170
   Heptylic Acid [extracellular] + 0.0160737 prot_P55050 [cytoplasm] => Heptylic Acid [cytoplasm]
   Genes: Fabp2

4386. HMR 0170 (reversible)
   Heptylic Acid [cytoplasm] + 0.0160737 prot_P55050 [cytoplasm] => Heptylic Acid [extracellular]
   Genes: Fabp2

4387. HMR 0170
   Heptylic Acid [extracellular] + 16.4816 prot_P12710 [cytoplasm] => Heptylic Acid [cytoplasm]
   Genes: Fabp1

4388. HMR 0170 (reversible)
   Heptylic Acid [cytoplasm] + 16.4816 prot_P12710 [cytoplasm] => Heptylic Acid [extracellular]
   Genes: Fabp1

4389. HMR 0170
   Heptylic Acid [extracellular] + 32.0463 prot_E9Q0H6 [cytoplasm] => Heptylic Acid [cytoplasm]
   Genes: Fabp7

4390. HMR 0170 (reversible)
   Heptylic Acid [cytoplasm] + 32.0463 prot_E9Q0H6 [cytoplasm] => Heptylic Acid [extracellular]
   Genes: Fabp7

4391. HMR 0170
   Heptylic Acid [extracellular] + 26.5352 prot_Q3TLH6 [cytoplasm] => Heptylic Acid [cytoplasm]
   Genes: Fabp5

4392. HMR 0170 (reversible)
   Heptylic Acid [cytoplasm] + 26.5352 prot_Q3TLH6 [cytoplasm] => Heptylic Acid [extracellular]
   Genes: Fabp5

4393. HMR 0176
   Nonanoic Acid [extracellular] + 2.22847 prot_E9Q9W4 [cytoplasm] => Nonanoic Acid [cytoplasm]
   Genes: Slc27a6

4394. HMR 0176 (reversible)
   Nonanoic Acid [cytoplasm] + 2.22847 prot_E9Q9W4 [cytoplasm] => Nonanoic Acid [extracellular]
   Genes: Slc27a6

4395. HMR 0176
   Nonanoic Acid [extracellular] + 2.55213 prot_Q91VE0 [cytoplasm] => Nonanoic Acid [cytoplasm]
   Genes: Slc27a4

4396. HMR 0176 (reversible)
   Nonanoic Acid [cytoplasm] + 2.55213 prot_Q91VE0 [cytoplasm] => Nonanoic Acid [extracellular]
   Genes: Slc27a4

4397. HMR 0176
   Nonanoic Acid [extracellular] + 30.2321 prot_P51162 [cytoplasm] => Nonanoic Acid [cytoplasm]
   Genes: Fabp6

4398. HMR 0176 (reversible)
   Nonanoic Acid [cytoplasm] + 30.2321 prot_P51162 [cytoplasm] => Nonanoic Acid [extracellular]
   Genes: Fabp6

4399. HMR 0176
   Nonanoic Acid [extracellular] + 0.852026 prot_Q542H7 [cytoplasm] => Nonanoic Acid [cytoplasm]
   Genes: Fabp4

4400. HMR 0176 (reversible)
   Nonanoic Acid [cytoplasm] + 0.852026 prot_Q542H7 [cytoplasm] => Nonanoic Acid [extracellular]
   Genes: Fabp4

4401. HMR 0176
   Nonanoic Acid [extracellular] + 16.898 prot_Q9DAK4 [cytoplasm] => Nonanoic Acid [cytoplasm]
   Genes: Fabp12

4402. HMR 0176 (reversible)
   Nonanoic Acid [cytoplasm] + 16.898 prot_Q9DAK4 [cytoplasm] => Nonanoic Acid [extracellular]
   Genes: Fabp12

4403. HMR 0176
   Nonanoic Acid [extracellular] + 0.072514 prot_A0A0A6YXB9 [cytoplasm] => Nonanoic Acid [cytoplasm]
   Genes: Fabp9

4404. HMR 0176 (reversible)
   Nonanoic Acid [cytoplasm] + 0.072514 prot_A0A0A6YXB9 [cytoplasm] => Nonanoic Acid [extracellular]
   Genes: Fabp9

4405. HMR 0176
   Nonanoic Acid [extracellular] + 38.4709 prot_Q5EBJ0 [cytoplasm] => Nonanoic Acid [cytoplasm]
   Genes: Fabp3

4406. HMR 0176 (reversible)
   Nonanoic Acid [cytoplasm] + 38.4709 prot_Q5EBJ0 [cytoplasm] => Nonanoic Acid [extracellular]
   Genes: Fabp3

4407. HMR 0176
   Nonanoic Acid [extracellular] + 323.499 prot_Q3TN26 [cytoplasm] => Nonanoic Acid [cytoplasm]
   Genes: Slc27a1

4408. HMR 0176 (reversible)
   Nonanoic Acid [cytoplasm] + 323.499 prot_Q3TN26 [cytoplasm] => Nonanoic Acid [extracellular]
   Genes: Slc27a1

4409. HMR 0176
   Nonanoic Acid [extracellular] + 49.5018 prot_A0A0G2JFB7 [cytoplasm] => Nonanoic Acid [cytoplasm]
   Genes: Cd36

4410. HMR 0176 (reversible)
   Nonanoic Acid [cytoplasm] + 49.5018 prot_A0A0G2JFB7 [cytoplasm] => Nonanoic Acid [extracellular]
   Genes: Cd36

4411. HMR 0176
   Nonanoic Acid [extracellular] + 13.6027 prot_O88561 [cytoplasm] => Nonanoic Acid [cytoplasm]
   Genes: Slc27a3

4412. HMR 0176 (reversible)
   Nonanoic Acid [cytoplasm] + 13.6027 prot_O88561 [cytoplasm] => Nonanoic Acid [extracellular]
   Genes: Slc27a3

4413. HMR 0176
   Nonanoic Acid [extracellular] + 0.0153665 prot_P55050 [cytoplasm] => Nonanoic Acid [cytoplasm]
   Genes: Fabp2

4414. HMR 0176 (reversible)
   Nonanoic Acid [cytoplasm] + 0.0153665 prot_P55050 [cytoplasm] => Nonanoic Acid [extracellular]
   Genes: Fabp2

4415. HMR 0176
   Nonanoic Acid [extracellular] + 10.9105 prot_P12710 [cytoplasm] => Nonanoic Acid [cytoplasm]
   Genes: Fabp1

4416. HMR 0176 (reversible)
   Nonanoic Acid [cytoplasm] + 10.9105 prot_P12710 [cytoplasm] => Nonanoic Acid [extracellular]
   Genes: Fabp1

4417. HMR 0176
   Nonanoic Acid [extracellular] + 26.6357 prot_E9Q0H6 [cytoplasm] => Nonanoic Acid [cytoplasm]
   Genes: Fabp7

4418. HMR 0176 (reversible)
   Nonanoic Acid [cytoplasm] + 26.6357 prot_E9Q0H6 [cytoplasm] => Nonanoic Acid [extracellular]
   Genes: Fabp7

4419. HMR 0176
   Nonanoic Acid [extracellular] + 22.5206 prot_Q3TLH6 [cytoplasm] => Nonanoic Acid [cytoplasm]
   Genes: Fabp5

4420. HMR 0176 (reversible)
   Nonanoic Acid [cytoplasm] + 22.5206 prot_Q3TLH6 [cytoplasm] => Nonanoic Acid [extracellular]
   Genes: Fabp5

4421. HMR 0183
   Undecylic Acid [extracellular] + 1.84948 prot_E9Q9W4 [cytoplasm] => Undecylic Acid [cytoplasm]
   Genes: Slc27a6

4422. HMR 0183 (reversible)
   Undecylic Acid [cytoplasm] + 1.84948 prot_E9Q9W4 [cytoplasm] => Undecylic Acid [extracellular]
   Genes: Slc27a6

4423. HMR 0183
   Undecylic Acid [extracellular] + 2.51576 prot_Q91VE0 [cytoplasm] => Undecylic Acid [cytoplasm]
   Genes: Slc27a4

4424. HMR 0183 (reversible)
   Undecylic Acid [cytoplasm] + 2.51576 prot_Q91VE0 [cytoplasm] => Undecylic Acid [extracellular]
   Genes: Slc27a4

4425. HMR 0183
   Undecylic Acid [extracellular] + 26.5078 prot_P51162 [cytoplasm] => Undecylic Acid [cytoplasm]
   Genes: Fabp6

4426. HMR 0183 (reversible)
   Undecylic Acid [cytoplasm] + 26.5078 prot_P51162 [cytoplasm] => Undecylic Acid [extracellular]
   Genes: Fabp6

4427. HMR 0183
   Undecylic Acid [extracellular] + 0.836697 prot_Q542H7 [cytoplasm] => Undecylic Acid [cytoplasm]
   Genes: Fabp4

4428. HMR 0183 (reversible)
   Undecylic Acid [cytoplasm] + 0.836697 prot_Q542H7 [cytoplasm] => Undecylic Acid [extracellular]
   Genes: Fabp4

4429. HMR 0183
   Undecylic Acid [extracellular] + 14.3538 prot_Q9DAK4 [cytoplasm] => Undecylic Acid [cytoplasm]
   Genes: Fabp12

4430. HMR 0183 (reversible)
   Undecylic Acid [cytoplasm] + 14.3538 prot_Q9DAK4 [cytoplasm] => Undecylic Acid [extracellular]
   Genes: Fabp12

4431. HMR 0183
   Undecylic Acid [extracellular] + 0.0713722 prot_A0A0A6YXB9 [cytoplasm] => Undecylic Acid [cytoplasm]
   Genes: Fabp9

4432. HMR 0183 (reversible)
   Undecylic Acid [cytoplasm] + 0.0713722 prot_A0A0A6YXB9 [cytoplasm] => Undecylic Acid [extracellular]
   Genes: Fabp9

4433. HMR 0183
   Undecylic Acid [extracellular] + 34.1609 prot_Q5EBJ0 [cytoplasm] => Undecylic Acid [cytoplasm]
   Genes: Fabp3

4434. HMR 0183 (reversible)
   Undecylic Acid [cytoplasm] + 34.1609 prot_Q5EBJ0 [cytoplasm] => Undecylic Acid [extracellular]
   Genes: Fabp3

4435. HMR 0183
   Undecylic Acid [extracellular] + 279.024 prot_Q3TN26 [cytoplasm] => Undecylic Acid [cytoplasm]
   Genes: Slc27a1

4436. HMR 0183 (reversible)
   Undecylic Acid [cytoplasm] + 279.024 prot_Q3TN26 [cytoplasm] => Undecylic Acid [extracellular]
   Genes: Slc27a1

4437. HMR 0183
   Undecylic Acid [extracellular] + 43.3941 prot_A0A0G2JFB7 [cytoplasm] => Undecylic Acid [cytoplasm]
   Genes: Cd36

4438. HMR 0183 (reversible)
   Undecylic Acid [cytoplasm] + 43.3941 prot_A0A0G2JFB7 [cytoplasm] => Undecylic Acid [extracellular]
   Genes: Cd36

4439. HMR 0183
   Undecylic Acid [extracellular] + 10.2764 prot_O88561 [cytoplasm] => Undecylic Acid [cytoplasm]
   Genes: Slc27a3

4440. HMR 0183 (reversible)
   Undecylic Acid [cytoplasm] + 10.2764 prot_O88561 [cytoplasm] => Undecylic Acid [extracellular]
   Genes: Slc27a3

4441. HMR 0183
   Undecylic Acid [extracellular] + 0.0149188 prot_P55050 [cytoplasm] => Undecylic Acid [cytoplasm]
   Genes: Fabp2

4442. HMR 0183 (reversible)
   Undecylic Acid [cytoplasm] + 0.0149188 prot_P55050 [cytoplasm] => Undecylic Acid [extracellular]
   Genes: Fabp2

4443. HMR 0183
   Undecylic Acid [extracellular] + 9.30673 prot_P12710 [cytoplasm] => Undecylic Acid [cytoplasm]
   Genes: Fabp1

4444. HMR 0183 (reversible)
   Undecylic Acid [cytoplasm] + 9.30673 prot_P12710 [cytoplasm] => Undecylic Acid [extracellular]
   Genes: Fabp1

4445. HMR 0183
   Undecylic Acid [extracellular] + 23.5859 prot_E9Q0H6 [cytoplasm] => Undecylic Acid [cytoplasm]
   Genes: Fabp7

4446. HMR 0183 (reversible)
   Undecylic Acid [cytoplasm] + 23.5859 prot_E9Q0H6 [cytoplasm] => Undecylic Acid [extracellular]
   Genes: Fabp7

4447. HMR 0183
   Undecylic Acid [extracellular] + 20.2231 prot_Q3TLH6 [cytoplasm] => Undecylic Acid [cytoplasm]
   Genes: Fabp5

4448. HMR 0183 (reversible)
   Undecylic Acid [cytoplasm] + 20.2231 prot_Q3TLH6 [cytoplasm] => Undecylic Acid [extracellular]
   Genes: Fabp5

4449. HMR 0191
   Tridecanoic Acid [extracellular] + 1.70767 prot_E9Q9W4 [cytoplasm] => Tridecanoic Acid [cytoplasm]
   Genes: Slc27a6

4450. HMR 0194
   Tridecanoic Acid [cytoplasm] + ATP [cytoplasm] + H2O [cytoplasm] + 113.508 prot_Q8BPY1 [cytoplasm] => Tridecanoic Acid [extracellular] + ADP [cytoplasm] + H+ [cytoplasm] + Orthophosphate [cytoplasm]
   Genes: Abca1

4451. HMR 0191
   Tridecanoic Acid [extracellular] + 2.48483 prot_Q91VE0 [cytoplasm] => Tridecanoic Acid [cytoplasm]
   Genes: Slc27a4

4452. HMR 0191
   Tridecanoic Acid [extracellular] + 24.2988 prot_P51162 [cytoplasm] => Tridecanoic Acid [cytoplasm]
   Genes: Fabp6

4453. HMR 0191
   Tridecanoic Acid [extracellular] + 0.80836 prot_Q542H7 [cytoplasm] => Tridecanoic Acid [cytoplasm]
   Genes: Fabp4

4454. HMR 0191
   Tridecanoic Acid [extracellular] + 12.7908 prot_Q9DAK4 [cytoplasm] => Tridecanoic Acid [cytoplasm]
   Genes: Fabp12

4455. HMR 0191
   Tridecanoic Acid [extracellular] + 0.0705754 prot_A0A0A6YXB9 [cytoplasm] => Tridecanoic Acid [cytoplasm]
   Genes: Fabp9

4456. HMR 0191
   Tridecanoic Acid [extracellular] + 31.5191 prot_Q5EBJ0 [cytoplasm] => Tridecanoic Acid [cytoplasm]
   Genes: Fabp3

4457. HMR 0191
   Tridecanoic Acid [extracellular] + 251.376 prot_Q3TN26 [cytoplasm] => Tridecanoic Acid [cytoplasm]
   Genes: Slc27a1

4458. HMR 0191
   Tridecanoic Acid [extracellular] + 39.5386 prot_A0A0G2JFB7 [cytoplasm] => Tridecanoic Acid [cytoplasm]
   Genes: Cd36

4459. HMR 0191
   Tridecanoic Acid [extracellular] + 9.49323 prot_O88561 [cytoplasm] => Tridecanoic Acid [cytoplasm]
   Genes: Slc27a3

4460. HMR 0191
   Tridecanoic Acid [extracellular] + 0.0146101 prot_P55050 [cytoplasm] => Tridecanoic Acid [cytoplasm]
   Genes: Fabp2

4461. HMR 0191
   Tridecanoic Acid [extracellular] + 8.29259 prot_P12710 [cytoplasm] => Tridecanoic Acid [cytoplasm]
   Genes: Fabp1

4462. HMR 0191
   Tridecanoic Acid [extracellular] + 21.6346 prot_E9Q0H6 [cytoplasm] => Tridecanoic Acid [cytoplasm]
   Genes: Fabp7

4463. HMR 0191
   Tridecanoic Acid [extracellular] + 18.7373 prot_Q3TLH6 [cytoplasm] => Tridecanoic Acid [cytoplasm]
   Genes: Fabp5

4464. HMR 0203
   7Z-Tetradecenoic Acid [extracellular] + 1.63355 prot_E9Q9W4 [cytoplasm] => 7Z-Tetradecenoic Acid [cytoplasm]
   Genes: Slc27a6

4465. HMR 0207
   7Z-Tetradecenoic Acid [cytoplasm] + ATP [cytoplasm] + H2O [cytoplasm] + 74.0294 prot_Q8BPY1 [cytoplasm] => 7Z-Tetradecenoic Acid [extracellular] + ADP [cytoplasm] + H+ [cytoplasm] + Orthophosphate [cytoplasm]
   Genes: Abca1

4466. HMR 0203
   7Z-Tetradecenoic Acid [extracellular] + 2.32776 prot_Q91VE0 [cytoplasm] => 7Z-Tetradecenoic Acid [cytoplasm]
   Genes: Slc27a4

4467. HMR 0203
   7Z-Tetradecenoic Acid [extracellular] + 20.4466 prot_P51162 [cytoplasm] => 7Z-Tetradecenoic Acid [cytoplasm]
   Genes: Fabp6

4468. HMR 0203
   7Z-Tetradecenoic Acid [extracellular] + 0.643085 prot_Q542H7 [cytoplasm] => 7Z-Tetradecenoic Acid [cytoplasm]
   Genes: Fabp4

4469. HMR 0203
   7Z-Tetradecenoic Acid [extracellular] + 1.02345 prot_Q9DAK4 [cytoplasm] => 7Z-Tetradecenoic Acid [cytoplasm]
   Genes: Fabp12

4470. HMR 0203
   7Z-Tetradecenoic Acid [extracellular] + 0.0671827 prot_A0A0A6YXB9 [cytoplasm] => 7Z-Tetradecenoic Acid [cytoplasm]
   Genes: Fabp9

4471. HMR 0203
   7Z-Tetradecenoic Acid [extracellular] + 27.3878 prot_Q5EBJ0 [cytoplasm] => 7Z-Tetradecenoic Acid [cytoplasm]
   Genes: Fabp3

4472. HMR 0203
   7Z-Tetradecenoic Acid [extracellular] + 167.076 prot_Q3TN26 [cytoplasm] => 7Z-Tetradecenoic Acid [cytoplasm]
   Genes: Slc27a1

4473. HMR 0203
   7Z-Tetradecenoic Acid [extracellular] + 9.94325 prot_A0A0G2JFB7 [cytoplasm] => 7Z-Tetradecenoic Acid [cytoplasm]
   Genes: Cd36

4474. HMR 0203
   7Z-Tetradecenoic Acid [extracellular] + 8.79766 prot_O88561 [cytoplasm] => 7Z-Tetradecenoic Acid [cytoplasm]
   Genes: Slc27a3

4475. HMR 0203
   7Z-Tetradecenoic Acid [extracellular] + 0.0135325 prot_P55050 [cytoplasm] => 7Z-Tetradecenoic Acid [cytoplasm]
   Genes: Fabp2

4476. HMR 0203
   7Z-Tetradecenoic Acid [extracellular] + 0.762632 prot_P12710 [cytoplasm] => 7Z-Tetradecenoic Acid [cytoplasm]
   Genes: Fabp1

4477. HMR 0203
   7Z-Tetradecenoic Acid [extracellular] + 19.1271 prot_E9Q0H6 [cytoplasm] => 7Z-Tetradecenoic Acid [cytoplasm]
   Genes: Fabp7

4478. HMR 0203
   7Z-Tetradecenoic Acid [extracellular] + 16.4781 prot_Q3TLH6 [cytoplasm] => 7Z-Tetradecenoic Acid [cytoplasm]
   Genes: Fabp5

4479. HMR 0208
   5Z-Tetradecenoic Acid [extracellular] + 1.59806 prot_E9Q9W4 [cytoplasm] => 5Z-Tetradecenoic Acid [cytoplasm]
   Genes: Slc27a6

4480. HMR 0211
   5Z-Tetradecenoic Acid [cytoplasm] + ATP [cytoplasm] + H2O [cytoplasm] + 69.0787 prot_Q8BPY1 [cytoplasm] => 5Z-Tetradecenoic Acid [extracellular] + ADP [cytoplasm] + H+ [cytoplasm] + Orthophosphate [cytoplasm]
   Genes: Abca1

4481. HMR 0208
   5Z-Tetradecenoic Acid [extracellular] + 2.283 prot_Q91VE0 [cytoplasm] => 5Z-Tetradecenoic Acid [cytoplasm]
   Genes: Slc27a4

4482. HMR 0208
   5Z-Tetradecenoic Acid [extracellular] + 19.754 prot_P51162 [cytoplasm] => 5Z-Tetradecenoic Acid [cytoplasm]
   Genes: Fabp6

4483. HMR 0208
   5Z-Tetradecenoic Acid [extracellular] + 0.625424 prot_Q542H7 [cytoplasm] => 5Z-Tetradecenoic Acid [cytoplasm]
   Genes: Fabp4

4484. HMR 0208
   5Z-Tetradecenoic Acid [extracellular] + 0.950177 prot_Q9DAK4 [cytoplasm] => 5Z-Tetradecenoic Acid [cytoplasm]
   Genes: Fabp12

4485. HMR 0208
   5Z-Tetradecenoic Acid [extracellular] + 0.0654167 prot_A0A0A6YXB9 [cytoplasm] => 5Z-Tetradecenoic Acid [cytoplasm]
   Genes: Fabp9

4486. HMR 0208
   5Z-Tetradecenoic Acid [extracellular] + 26.8169 prot_Q5EBJ0 [cytoplasm] => 5Z-Tetradecenoic Acid [cytoplasm]
   Genes: Fabp3

4487. HMR 0208
   5Z-Tetradecenoic Acid [extracellular] + 160.138 prot_Q3TN26 [cytoplasm] => 5Z-Tetradecenoic Acid [cytoplasm]
   Genes: Slc27a1

4488. HMR 0208
   5Z-Tetradecenoic Acid [extracellular] + 9.18902 prot_A0A0G2JFB7 [cytoplasm] => 5Z-Tetradecenoic Acid [cytoplasm]
   Genes: Cd36

4489. HMR 0208
   5Z-Tetradecenoic Acid [extracellular] + 8.83024 prot_O88561 [cytoplasm] => 5Z-Tetradecenoic Acid [cytoplasm]
   Genes: Slc27a3

4490. HMR 0208
   5Z-Tetradecenoic Acid [extracellular] + 0.0132003 prot_P55050 [cytoplasm] => 5Z-Tetradecenoic Acid [cytoplasm]
   Genes: Fabp2

4491. HMR 0208
   5Z-Tetradecenoic Acid [extracellular] + 0.716045 prot_P12710 [cytoplasm] => 5Z-Tetradecenoic Acid [cytoplasm]
   Genes: Fabp1

4492. HMR 0208
   5Z-Tetradecenoic Acid [extracellular] + 18.7207 prot_E9Q0H6 [cytoplasm] => 5Z-Tetradecenoic Acid [cytoplasm]
   Genes: Fabp7

4493. HMR 0208
   5Z-Tetradecenoic Acid [extracellular] + 16.1719 prot_Q3TLH6 [cytoplasm] => 5Z-Tetradecenoic Acid [cytoplasm]
   Genes: Fabp5

4494. HMR 0215
   ATP [cytoplasm] + H2O [cytoplasm] + 109.411 prot_Q8BPY1 [cytoplasm] + Pentadecanoic Acid [cytoplasm] => ADP [cytoplasm] + H+ [cytoplasm] + Orthophosphate [cytoplasm] + Pentadecanoic Acid [extracellular]
   Genes: Abca1

4495. Fatty acid transport via diffusion
   Pentadecanoic Acid [extracellular] => Pentadecanoic Acid [cytoplasm]

4496. Fatty acid transport via diffusion (reversible)
   Pentadecanoic Acid [cytoplasm] => Pentadecanoic Acid [extracellular]

4497. HMR 0232
   7Z-Hexadecenoic Acid [extracellular] + 1.61801 prot_E9Q9W4 [cytoplasm] => 7Z-Hexadecenoic Acid [cytoplasm]
   Genes: Slc27a6

4498. HMR 0235
   7Z-Hexadecenoic Acid [cytoplasm] + ATP [cytoplasm] + H2O [cytoplasm] + 74.7814 prot_Q8BPY1 [cytoplasm] => 7Z-Hexadecenoic Acid [extracellular] + ADP [cytoplasm] + H+ [cytoplasm] + Orthophosphate [cytoplasm]
   Genes: Abca1

4499. HMR 0232
   7Z-Hexadecenoic Acid [extracellular] + 2.31318 prot_Q91VE0 [cytoplasm] => 7Z-Hexadecenoic Acid [cytoplasm]
   Genes: Slc27a4

4500. HMR 0232
   7Z-Hexadecenoic Acid [extracellular] + 20.0493 prot_P51162 [cytoplasm] => 7Z-Hexadecenoic Acid [cytoplasm]
   Genes: Fabp6

4501. HMR 0232
   7Z-Hexadecenoic Acid [extracellular] + 0.642071 prot_Q542H7 [cytoplasm] => 7Z-Hexadecenoic Acid [cytoplasm]
   Genes: Fabp4

4502. HMR 0232
   7Z-Hexadecenoic Acid [extracellular] + 1.13244 prot_Q9DAK4 [cytoplasm] => 7Z-Hexadecenoic Acid [cytoplasm]
   Genes: Fabp12

4503. HMR 0232
   7Z-Hexadecenoic Acid [extracellular] + 0.0667566 prot_A0A0A6YXB9 [cytoplasm] => 7Z-Hexadecenoic Acid [cytoplasm]
   Genes: Fabp9

4504. HMR 0232
   7Z-Hexadecenoic Acid [extracellular] + 26.286 prot_Q5EBJ0 [cytoplasm] => 7Z-Hexadecenoic Acid [cytoplasm]
   Genes: Fabp3

4505. HMR 0232
   7Z-Hexadecenoic Acid [extracellular] + 164.09 prot_Q3TN26 [cytoplasm] => 7Z-Hexadecenoic Acid [cytoplasm]
   Genes: Slc27a1

4506. HMR 0232
   7Z-Hexadecenoic Acid [extracellular] + 10.9852 prot_A0A0G2JFB7 [cytoplasm] => 7Z-Hexadecenoic Acid [cytoplasm]
   Genes: Cd36

4507. HMR 0232
   7Z-Hexadecenoic Acid [extracellular] + 8.67045 prot_O88561 [cytoplasm] => 7Z-Hexadecenoic Acid [cytoplasm]
   Genes: Slc27a3

4508. HMR 0232
   7Z-Hexadecenoic Acid [extracellular] + 0.0134527 prot_P55050 [cytoplasm] => 7Z-Hexadecenoic Acid [cytoplasm]
   Genes: Fabp2

4509. HMR 0232
   7Z-Hexadecenoic Acid [extracellular] + 0.78859 prot_P12710 [cytoplasm] => 7Z-Hexadecenoic Acid [cytoplasm]
   Genes: Fabp1

4510. HMR 0232
   7Z-Hexadecenoic Acid [extracellular] + 18.2552 prot_E9Q0H6 [cytoplasm] => 7Z-Hexadecenoic Acid [cytoplasm]
   Genes: Fabp7

4511. HMR 0232
   7Z-Hexadecenoic Acid [extracellular] + 15.7582 prot_Q3TLH6 [cytoplasm] => 7Z-Hexadecenoic Acid [cytoplasm]
   Genes: Fabp5

4512. HMR 0239
   ATP [cytoplasm] + H2O [cytoplasm] + Margaric Acid [cytoplasm] + 106.059 prot_Q8BPY1 [cytoplasm] => ADP [cytoplasm] + H+ [cytoplasm] + Margaric Acid [extracellular] + Orthophosphate [cytoplasm]
   Genes: Abca1

4513. Fatty acid transport via diffusion
   Margaric Acid [extracellular] => Margaric Acid [cytoplasm]

4514. Fatty acid transport via diffusion (reversible)
   Margaric Acid [cytoplasm] => Margaric Acid [extracellular]

4515. HMR 0240
   10Z-Heptadecenoic Acid [extracellular] + 1.61175 prot_E9Q9W4 [cytoplasm] => 10Z-Heptadecenoic Acid [cytoplasm]
   Genes: Slc27a6

4516. HMR 0243
   10Z-Heptadecenoic Acid [cytoplasm] + ATP [cytoplasm] + H2O [cytoplasm] + 75.0841 prot_Q8BPY1 [cytoplasm] => 10Z-Heptadecenoic Acid [extracellular] + ADP [cytoplasm] + H+ [cytoplasm] + Orthophosphate [cytoplasm]
   Genes: Abca1

4517. HMR 0240
   10Z-Heptadecenoic Acid [extracellular] + 2.30718 prot_Q91VE0 [cytoplasm] => 10Z-Heptadecenoic Acid [cytoplasm]
   Genes: Slc27a4

4518. HMR 0240
   10Z-Heptadecenoic Acid [extracellular] + 19.6863 prot_P51162 [cytoplasm] => 10Z-Heptadecenoic Acid [cytoplasm]
   Genes: Fabp6

4519. HMR 0240
   10Z-Heptadecenoic Acid [extracellular] + 0.641656 prot_Q542H7 [cytoplasm] => 10Z-Heptadecenoic Acid [cytoplasm]
   Genes: Fabp4

4520. HMR 0240
   10Z-Heptadecenoic Acid [extracellular] + 1.18587 prot_Q9DAK4 [cytoplasm] => 10Z-Heptadecenoic Acid [cytoplasm]
   Genes: Fabp12

4521. HMR 0240
   10Z-Heptadecenoic Acid [extracellular] + 0.0665819 prot_A0A0A6YXB9 [cytoplasm] => 10Z-Heptadecenoic Acid [cytoplasm]
   Genes: Fabp9

4522. HMR 0240
   10Z-Heptadecenoic Acid [extracellular] + 25.8567 prot_Q5EBJ0 [cytoplasm] => 10Z-Heptadecenoic Acid [cytoplasm]
   Genes: Fabp3

4523. HMR 0240
   10Z-Heptadecenoic Acid [extracellular] + 163.395 prot_Q3TN26 [cytoplasm] => 10Z-Heptadecenoic Acid [cytoplasm]
   Genes: Slc27a1

4524. HMR 0240
   10Z-Heptadecenoic Acid [extracellular] + 11.4465 prot_A0A0G2JFB7 [cytoplasm] => 10Z-Heptadecenoic Acid [cytoplasm]
   Genes: Cd36

4525. HMR 0240
   10Z-Heptadecenoic Acid [extracellular] + 8.72871 prot_O88561 [cytoplasm] => 10Z-Heptadecenoic Acid [cytoplasm]
   Genes: Slc27a3

4526. HMR 0240
   10Z-Heptadecenoic Acid [extracellular] + 0.01342 prot_P55050 [cytoplasm] => 10Z-Heptadecenoic Acid [cytoplasm]
   Genes: Fabp2

4527. HMR 0240
   10Z-Heptadecenoic Acid [extracellular] + 0.799536 prot_P12710 [cytoplasm] => 10Z-Heptadecenoic Acid [cytoplasm]
   Genes: Fabp1

4528. HMR 0240
   10Z-Heptadecenoic Acid [extracellular] + 17.9014 prot_E9Q0H6 [cytoplasm] => 10Z-Heptadecenoic Acid [cytoplasm]
   Genes: Fabp7

4529. HMR 0240
   10Z-Heptadecenoic Acid [extracellular] + 15.4721 prot_Q3TLH6 [cytoplasm] => 10Z-Heptadecenoic Acid [cytoplasm]
   Genes: Fabp5

4530. HMR 0244
   9Z-Heptadecenoic Acid [extracellular] + 1.61175 prot_E9Q9W4 [cytoplasm] => 9Z-Heptadecenoic Acid [cytoplasm]
   Genes: Slc27a6

4531. HMR 0247
   9Z-Heptadecenoic Acid [cytoplasm] + ATP [cytoplasm] + H2O [cytoplasm] + 75.0841 prot_Q8BPY1 [cytoplasm] => 9Z-Heptadecenoic Acid [extracellular] + ADP [cytoplasm] + H+ [cytoplasm] + Orthophosphate [cytoplasm]
   Genes: Abca1

4532. HMR 0244
   9Z-Heptadecenoic Acid [extracellular] + 2.30718 prot_Q91VE0 [cytoplasm] => 9Z-Heptadecenoic Acid [cytoplasm]
   Genes: Slc27a4

4533. HMR 0244
   9Z-Heptadecenoic Acid [extracellular] + 19.6863 prot_P51162 [cytoplasm] => 9Z-Heptadecenoic Acid [cytoplasm]
   Genes: Fabp6

4534. HMR 0244
   9Z-Heptadecenoic Acid [extracellular] + 0.641656 prot_Q542H7 [cytoplasm] => 9Z-Heptadecenoic Acid [cytoplasm]
   Genes: Fabp4

4535. HMR 0244
   9Z-Heptadecenoic Acid [extracellular] + 1.18587 prot_Q9DAK4 [cytoplasm] => 9Z-Heptadecenoic Acid [cytoplasm]
   Genes: Fabp12

4536. HMR 0244
   9Z-Heptadecenoic Acid [extracellular] + 0.0665818 prot_A0A0A6YXB9 [cytoplasm] => 9Z-Heptadecenoic Acid [cytoplasm]
   Genes: Fabp9

4537. HMR 0244
   9Z-Heptadecenoic Acid [extracellular] + 25.8567 prot_Q5EBJ0 [cytoplasm] => 9Z-Heptadecenoic Acid [cytoplasm]
   Genes: Fabp3

4538. HMR 0244
   9Z-Heptadecenoic Acid [extracellular] + 163.395 prot_Q3TN26 [cytoplasm] => 9Z-Heptadecenoic Acid [cytoplasm]
   Genes: Slc27a1

4539. HMR 0244
   9Z-Heptadecenoic Acid [extracellular] + 11.4465 prot_A0A0G2JFB7 [cytoplasm] => 9Z-Heptadecenoic Acid [cytoplasm]
   Genes: Cd36

4540. HMR 0244
   9Z-Heptadecenoic Acid [extracellular] + 8.72871 prot_O88561 [cytoplasm] => 9Z-Heptadecenoic Acid [cytoplasm]
   Genes: Slc27a3

4541. HMR 0244
   9Z-Heptadecenoic Acid [extracellular] + 0.01342 prot_P55050 [cytoplasm] => 9Z-Heptadecenoic Acid [cytoplasm]
   Genes: Fabp2

4542. HMR 0244
   9Z-Heptadecenoic Acid [extracellular] + 0.799536 prot_P12710 [cytoplasm] => 9Z-Heptadecenoic Acid [cytoplasm]
   Genes: Fabp1

4543. HMR 0244
   9Z-Heptadecenoic Acid [extracellular] + 17.9014 prot_E9Q0H6 [cytoplasm] => 9Z-Heptadecenoic Acid [cytoplasm]
   Genes: Fabp7

4544. HMR 0244
   9Z-Heptadecenoic Acid [extracellular] + 15.4721 prot_Q3TLH6 [cytoplasm] => 9Z-Heptadecenoic Acid [cytoplasm]
   Genes: Fabp5

4545. HMR 0254
   13Z-Octadecenoic Acid [extracellular] + 1.61079 prot_E9Q9W4 [cytoplasm] => 13Z-Octadecenoic Acid [cytoplasm]
   Genes: Slc27a6

4546. HMR 0257
   13Z-Octadecenoic Acid [cytoplasm] + ATP [cytoplasm] + H2O [cytoplasm] + 76.1692 prot_Q8BPY1 [cytoplasm] => 13Z-Octadecenoic Acid [extracellular] + ADP [cytoplasm] + H+ [cytoplasm] + Orthophosphate [cytoplasm]
   Genes: Abca1

4547. HMR 0254
   13Z-Octadecenoic Acid [extracellular] + 2.30713 prot_Q91VE0 [cytoplasm] => 13Z-Octadecenoic Acid [cytoplasm]
   Genes: Slc27a4

4548. HMR 0254
   13Z-Octadecenoic Acid [extracellular] + 19.2438 prot_P51162 [cytoplasm] => 13Z-Octadecenoic Acid [cytoplasm]
   Genes: Fabp6

4549. HMR 0254
   13Z-Octadecenoic Acid [extracellular] + 0.642284 prot_Q542H7 [cytoplasm] => 13Z-Octadecenoic Acid [cytoplasm]
   Genes: Fabp4

4550. HMR 0254
   13Z-Octadecenoic Acid [extracellular] + 1.23708 prot_Q9DAK4 [cytoplasm] => 13Z-Octadecenoic Acid [cytoplasm]
   Genes: Fabp12

4551. HMR 0254
   13Z-Octadecenoic Acid [extracellular] + 0.0665298 prot_A0A0A6YXB9 [cytoplasm] => 13Z-Octadecenoic Acid [cytoplasm]
   Genes: Fabp9

4552. HMR 0254
   13Z-Octadecenoic Acid [extracellular] + 25.2849 prot_Q5EBJ0 [cytoplasm] => 13Z-Octadecenoic Acid [cytoplasm]
   Genes: Fabp3

4553. HMR 0254
   13Z-Octadecenoic Acid [extracellular] + 163.256 prot_Q3TN26 [cytoplasm] => 13Z-Octadecenoic Acid [cytoplasm]
   Genes: Slc27a1

4554. HMR 0254
   13Z-Octadecenoic Acid [extracellular] + 11.9581 prot_A0A0G2JFB7 [cytoplasm] => 13Z-Octadecenoic Acid [cytoplasm]
   Genes: Cd36

4555. HMR 0254
   13Z-Octadecenoic Acid [extracellular] + 8.81258 prot_O88561 [cytoplasm] => 13Z-Octadecenoic Acid [cytoplasm]
   Genes: Slc27a3

4556. HMR 0254
   13Z-Octadecenoic Acid [extracellular] + 0.013421 prot_P55050 [cytoplasm] => 13Z-Octadecenoic Acid [cytoplasm]
   Genes: Fabp2

4557. HMR 0254
   13Z-Octadecenoic Acid [extracellular] + 0.809149 prot_P12710 [cytoplasm] => 13Z-Octadecenoic Acid [cytoplasm]
   Genes: Fabp1

4558. HMR 0254
   13Z-Octadecenoic Acid [extracellular] + 17.4647 prot_E9Q0H6 [cytoplasm] => 13Z-Octadecenoic Acid [cytoplasm]
   Genes: Fabp7

4559. HMR 0254
   13Z-Octadecenoic Acid [extracellular] + 15.1329 prot_Q3TLH6 [cytoplasm] => 13Z-Octadecenoic Acid [cytoplasm]
   Genes: Fabp5

4560. HMR 0261
   ATP [cytoplasm] + H2O [cytoplasm] + 75.3647 prot_Q8BPY1 [cytoplasm] + Vaccenic Acid [cytoplasm] => ADP [cytoplasm] + H+ [cytoplasm] + Orthophosphate [cytoplasm] + Vaccenic Acid [extracellular]
   Genes: Abca1

4561. Fatty acid transport via diffusion
   Vaccenic Acid [extracellular] => Vaccenic Acid [cytoplasm]

4562. Fatty acid transport via diffusion (reversible)
   Vaccenic Acid [cytoplasm] => Vaccenic Acid [extracellular]

4563. HMR 0270
   7Z-Octadecenoic Acid [extracellular] + 1.60621 prot_E9Q9W4 [cytoplasm] => 7Z-Octadecenoic Acid [cytoplasm]
   Genes: Slc27a6

4564. HMR 0273
   7Z-Octadecenoic Acid [cytoplasm] + ATP [cytoplasm] + H2O [cytoplasm] + 75.3647 prot_Q8BPY1 [cytoplasm] => 7Z-Octadecenoic Acid [extracellular] + ADP [cytoplasm] + H+ [cytoplasm] + Orthophosphate [cytoplasm]
   Genes: Abca1

4565. HMR 0270
   7Z-Octadecenoic Acid [extracellular] + 2.30189 prot_Q91VE0 [cytoplasm] => 7Z-Octadecenoic Acid [cytoplasm]
   Genes: Slc27a4

4566. HMR 0270
   7Z-Octadecenoic Acid [extracellular] + 19.3642 prot_P51162 [cytoplasm] => 7Z-Octadecenoic Acid [cytoplasm]
   Genes: Fabp6

4567. HMR 0270
   7Z-Octadecenoic Acid [extracellular] + 0.641282 prot_Q542H7 [cytoplasm] => 7Z-Octadecenoic Acid [cytoplasm]
   Genes: Fabp4

4568. HMR 0270
   7Z-Octadecenoic Acid [extracellular] + 1.23188 prot_Q9DAK4 [cytoplasm] => 7Z-Octadecenoic Acid [cytoplasm]
   Genes: Fabp12

4569. HMR 0270
   7Z-Octadecenoic Acid [extracellular] + 0.0664225 prot_A0A0A6YXB9 [cytoplasm] => 7Z-Octadecenoic Acid [cytoplasm]
   Genes: Fabp9

4570. HMR 0270
   7Z-Octadecenoic Acid [extracellular] + 25.4727 prot_Q5EBJ0 [cytoplasm] => 7Z-Octadecenoic Acid [cytoplasm]
   Genes: Fabp3

4571. HMR 0270
   7Z-Octadecenoic Acid [extracellular] + 162.843 prot_Q3TN26 [cytoplasm] => 7Z-Octadecenoic Acid [cytoplasm]
   Genes: Slc27a1

4572. HMR 0270
   7Z-Octadecenoic Acid [extracellular] + 11.8573 prot_A0A0G2JFB7 [cytoplasm] => 7Z-Octadecenoic Acid [cytoplasm]
   Genes: Cd36

4573. HMR 0270
   7Z-Octadecenoic Acid [extracellular] + 8.78089 prot_O88561 [cytoplasm] => 7Z-Octadecenoic Acid [cytoplasm]
   Genes: Slc27a3

4574. HMR 0270
   7Z-Octadecenoic Acid [extracellular] + 0.013391 prot_P55050 [cytoplasm] => 7Z-Octadecenoic Acid [cytoplasm]
   Genes: Fabp2

4575. HMR 0270
   7Z-Octadecenoic Acid [extracellular] + 0.809397 prot_P12710 [cytoplasm] => 7Z-Octadecenoic Acid [cytoplasm]
   Genes: Fabp1

4576. HMR 0270
   7Z-Octadecenoic Acid [extracellular] + 17.5934 prot_E9Q0H6 [cytoplasm] => 7Z-Octadecenoic Acid [cytoplasm]
   Genes: Fabp7

4577. HMR 0270
   7Z-Octadecenoic Acid [extracellular] + 15.225 prot_Q3TLH6 [cytoplasm] => 7Z-Octadecenoic Acid [cytoplasm]
   Genes: Fabp5

4578. HMR 0277
   ATP [cytoplasm] + H2O [cytoplasm] + Linoelaidic Acid (All Trans C18:2) [cytoplasm] + 4.98752 prot_Q8BPY1 [cytoplasm] => ADP [cytoplasm] + H+ [cytoplasm] + Linoelaidic Acid (All Trans C18:2) [extracellular] + Orthophosphate [cytoplasm]
   Genes: Abca1

4579. Fatty acid transport via diffusion
   Linoelaidic Acid (All Trans C18:2) [extracellular] => Linoelaidic Acid (All Trans C18:2) [cytoplasm]

4580. Fatty acid transport via diffusion (reversible)
   Linoelaidic Acid (All Trans C18:2) [cytoplasm] => Linoelaidic Acid (All Trans C18:2) [extracellular]

4581. HMR 0278
   Nonadecanoic Acid [extracellular] + 1.59208 prot_E9Q9W4 [cytoplasm] => Nonadecanoic Acid [cytoplasm]
   Genes: Slc27a6

4582. HMR 0281
   Nonadecanoic Acid [cytoplasm] + ATP [cytoplasm] + H2O [cytoplasm] + 103.433 prot_Q8BPY1 [cytoplasm] => Nonadecanoic Acid [extracellular] + ADP [cytoplasm] + H+ [cytoplasm] + Orthophosphate [cytoplasm]
   Genes: Abca1

4583. HMR 0278
   Nonadecanoic Acid [extracellular] + 2.43074 prot_Q91VE0 [cytoplasm] => Nonadecanoic Acid [cytoplasm]
   Genes: Slc27a4

4584. HMR 0278
   Nonadecanoic Acid [extracellular] + 20.8816 prot_P51162 [cytoplasm] => Nonadecanoic Acid [cytoplasm]
   Genes: Fabp6

4585. HMR 0278
   Nonadecanoic Acid [extracellular] + 0.760274 prot_Q542H7 [cytoplasm] => Nonadecanoic Acid [cytoplasm]
   Genes: Fabp4

4586. HMR 0278
   Nonadecanoic Acid [extracellular] + 9.57367 prot_Q9DAK4 [cytoplasm] => Nonadecanoic Acid [cytoplasm]
   Genes: Fabp12

4587. HMR 0278
   Nonadecanoic Acid [extracellular] + 0.0690975 prot_A0A0A6YXB9 [cytoplasm] => Nonadecanoic Acid [cytoplasm]
   Genes: Fabp9

4588. HMR 0278
   Nonadecanoic Acid [extracellular] + 27.1709 prot_Q5EBJ0 [cytoplasm] => Nonadecanoic Acid [cytoplasm]
   Genes: Fabp3

4589. HMR 0278
   Nonadecanoic Acid [extracellular] + 208.213 prot_Q3TN26 [cytoplasm] => Nonadecanoic Acid [cytoplasm]
   Genes: Slc27a1

4590. HMR 0278
   Nonadecanoic Acid [extracellular] + 28.1908 prot_A0A0G2JFB7 [cytoplasm] => Nonadecanoic Acid [cytoplasm]
   Genes: Cd36

4591. HMR 0278
   Nonadecanoic Acid [extracellular] + 9.32765 prot_O88561 [cytoplasm] => Nonadecanoic Acid [cytoplasm]
   Genes: Slc27a3

4592. HMR 0278
   Nonadecanoic Acid [extracellular] + 0.0140755 prot_P55050 [cytoplasm] => Nonadecanoic Acid [cytoplasm]
   Genes: Fabp2

4593. HMR 0278
   Nonadecanoic Acid [extracellular] + 5.55634 prot_P12710 [cytoplasm] => Nonadecanoic Acid [cytoplasm]
   Genes: Fabp1

4594. HMR 0278
   Nonadecanoic Acid [extracellular] + 18.5629 prot_E9Q0H6 [cytoplasm] => Nonadecanoic Acid [cytoplasm]
   Genes: Fabp7

4595. HMR 0278
   Nonadecanoic Acid [extracellular] + 16.3569 prot_Q3TLH6 [cytoplasm] => Nonadecanoic Acid [cytoplasm]
   Genes: Fabp5

4596. HMR 0288
   13Z-Eicosenoic Acid [extracellular] + 1.59683 prot_E9Q9W4 [cytoplasm] => 13Z-Eicosenoic Acid [cytoplasm]
   Genes: Slc27a6

4597. HMR 0291
   13Z-Eicosenoic Acid [cytoplasm] + ATP [cytoplasm] + H2O [cytoplasm] + 75.833 prot_Q8BPY1 [cytoplasm] => 13Z-Eicosenoic Acid [extracellular] + ADP [cytoplasm] + H+ [cytoplasm] + Orthophosphate [cytoplasm]
   Genes: Abca1

4598. HMR 0288
   13Z-Eicosenoic Acid [extracellular] + 2.29291 prot_Q91VE0 [cytoplasm] => 13Z-Eicosenoic Acid [cytoplasm]
   Genes: Slc27a4

4599. HMR 0288
   13Z-Eicosenoic Acid [extracellular] + 18.8384 prot_P51162 [cytoplasm] => 13Z-Eicosenoic Acid [cytoplasm]
   Genes: Fabp6

4600. HMR 0288
   13Z-Eicosenoic Acid [extracellular] + 0.640948 prot_Q542H7 [cytoplasm] => 13Z-Eicosenoic Acid [cytoplasm]
   Genes: Fabp4

4601. HMR 0288
   13Z-Eicosenoic Acid [extracellular] + 1.31418 prot_Q9DAK4 [cytoplasm] => 13Z-Eicosenoic Acid [cytoplasm]
   Genes: Fabp12

4602. HMR 0288
   13Z-Eicosenoic Acid [extracellular] + 0.0661429 prot_A0A0A6YXB9 [cytoplasm] => 13Z-Eicosenoic Acid [cytoplasm]
   Genes: Fabp9

4603. HMR 0288
   13Z-Eicosenoic Acid [extracellular] + 24.8274 prot_Q5EBJ0 [cytoplasm] => 13Z-Eicosenoic Acid [cytoplasm]
   Genes: Fabp3

4604. HMR 0288
   13Z-Eicosenoic Acid [extracellular] + 161.885 prot_Q3TN26 [cytoplasm] => 13Z-Eicosenoic Acid [cytoplasm]
   Genes: Slc27a1

4605. HMR 0288
   13Z-Eicosenoic Acid [extracellular] + 12.3719 prot_A0A0G2JFB7 [cytoplasm] => 13Z-Eicosenoic Acid [cytoplasm]
   Genes: Cd36

4606. HMR 0288
   13Z-Eicosenoic Acid [extracellular] + 8.87043 prot_O88561 [cytoplasm] => 13Z-Eicosenoic Acid [cytoplasm]
   Genes: Slc27a3

4607. HMR 0288
   13Z-Eicosenoic Acid [extracellular] + 0.0133419 prot_P55050 [cytoplasm] => 13Z-Eicosenoic Acid [cytoplasm]
   Genes: Fabp2

4608. HMR 0288
   13Z-Eicosenoic Acid [extracellular] + 0.826436 prot_P12710 [cytoplasm] => 13Z-Eicosenoic Acid [cytoplasm]
   Genes: Fabp1

4609. HMR 0288
   13Z-Eicosenoic Acid [extracellular] + 17.0792 prot_E9Q0H6 [cytoplasm] => 13Z-Eicosenoic Acid [cytoplasm]
   Genes: Fabp7

4610. HMR 0288
   13Z-Eicosenoic Acid [extracellular] + 14.8688 prot_Q3TLH6 [cytoplasm] => 13Z-Eicosenoic Acid [cytoplasm]
   Genes: Fabp5

4611. HMR 0296
   9Z-Eicosenoic Acid [extracellular] + 1.59683 prot_E9Q9W4 [cytoplasm] => 9Z-Eicosenoic Acid [cytoplasm]
   Genes: Slc27a6

4612. HMR 0299
   9Z-Eicosenoic Acid [cytoplasm] + ATP [cytoplasm] + H2O [cytoplasm] + 75.833 prot_Q8BPY1 [cytoplasm] => 9Z-Eicosenoic Acid [extracellular] + ADP [cytoplasm] + H+ [cytoplasm] + Orthophosphate [cytoplasm]
   Genes: Abca1

4613. HMR 0296
   9Z-Eicosenoic Acid [extracellular] + 2.29291 prot_Q91VE0 [cytoplasm] => 9Z-Eicosenoic Acid [cytoplasm]
   Genes: Slc27a4

4614. HMR 0296
   9Z-Eicosenoic Acid [extracellular] + 18.8384 prot_P51162 [cytoplasm] => 9Z-Eicosenoic Acid [cytoplasm]
   Genes: Fabp6

4615. HMR 0296
   9Z-Eicosenoic Acid [extracellular] + 0.640948 prot_Q542H7 [cytoplasm] => 9Z-Eicosenoic Acid [cytoplasm]
   Genes: Fabp4

4616. HMR 0296
   9Z-Eicosenoic Acid [extracellular] + 1.31418 prot_Q9DAK4 [cytoplasm] => 9Z-Eicosenoic Acid [cytoplasm]
   Genes: Fabp12

4617. HMR 0296
   9Z-Eicosenoic Acid [extracellular] + 0.0661429 prot_A0A0A6YXB9 [cytoplasm] => 9Z-Eicosenoic Acid [cytoplasm]
   Genes: Fabp9

4618. HMR 0296
   9Z-Eicosenoic Acid [extracellular] + 24.8274 prot_Q5EBJ0 [cytoplasm] => 9Z-Eicosenoic Acid [cytoplasm]
   Genes: Fabp3

4619. HMR 0296
   9Z-Eicosenoic Acid [extracellular] + 161.885 prot_Q3TN26 [cytoplasm] => 9Z-Eicosenoic Acid [cytoplasm]
   Genes: Slc27a1

4620. HMR 0296
   9Z-Eicosenoic Acid [extracellular] + 12.3719 prot_A0A0G2JFB7 [cytoplasm] => 9Z-Eicosenoic Acid [cytoplasm]
   Genes: Cd36

4621. HMR 0296
   9Z-Eicosenoic Acid [extracellular] + 8.87043 prot_O88561 [cytoplasm] => 9Z-Eicosenoic Acid [cytoplasm]
   Genes: Slc27a3

4622. HMR 0296
   9Z-Eicosenoic Acid [extracellular] + 0.0133419 prot_P55050 [cytoplasm] => 9Z-Eicosenoic Acid [cytoplasm]
   Genes: Fabp2

4623. HMR 0296
   9Z-Eicosenoic Acid [extracellular] + 0.826436 prot_P12710 [cytoplasm] => 9Z-Eicosenoic Acid [cytoplasm]
   Genes: Fabp1

4624. HMR 0296
   9Z-Eicosenoic Acid [extracellular] + 17.0792 prot_E9Q0H6 [cytoplasm] => 9Z-Eicosenoic Acid [cytoplasm]
   Genes: Fabp7

4625. HMR 0296
   9Z-Eicosenoic Acid [extracellular] + 14.8688 prot_Q3TLH6 [cytoplasm] => 9Z-Eicosenoic Acid [cytoplasm]
   Genes: Fabp5

4626. HMR 0300
   8Z,11Z-Eicosadienoic Acid [extracellular] + 0.864397 prot_E9Q9W4 [cytoplasm] => 8Z,11Z-Eicosadienoic Acid [cytoplasm]
   Genes: Slc27a6

Subsystem: Transport, extracellular